# Protein export - Amycolatopsis sp. AA4
KEGG pathway amyc03060
Organism: Amycolatopsis sp. AA4 (Prokaryotes > Bacteria > Actinomycetota > Amycolatopsis)
The steps and any description are KEGG's general ones. This genome's genes are matched to them by orthology.
Class: Genetic Information Processing > Folding, sorting and degradation

The protein export is the active transport of proteins from the cytoplasm to the exterior of the cell, or to the periplasmic compartment in Gram-negative bacteria. The sec dependent pathway is the general protein export system that transports newly synthesized proteins into or across the cell membrane. The translocation channel is formed from a conserved trimeric membrane protein complex, called the Sec61/SecY complex. The twin-arginine translocation (Tat) pathway is another protein transport system that transports folded proteins in bacteria, archaea, and chloroplasts. Many Tat systems comprise three functionally different membrane proteins, TatA, TatB, and TatC, but TatA and TatE seem to have overlapping functions, with TatA having by far the more important role.

Genes
CU254_02050: preprotein translocase subunit SecY [K03076]
CU254_01720: preprotein translocase subunit SecE [K03073]
CU254_11695: preprotein translocase subunit SecG [K03075]
secD (CU254_21485): protein translocase subunit SecD [K03072]
secF (CU254_21480): protein translocase subunit SecF [K03074]
yajC (CU254_21490): preprotein translocase subunit YajC [K03210]
CU254_39260: membrane protein insertase YidC [K03217]
CU254_32480: preprotein translocase subunit SecA [K03070; EC 7.4.2.8]
CU254_04450: accessory Sec system translocase SecA2 [K03070; EC 7.4.2.8]
CU254_07945: signal recognition particle protein [K03106; EC 3.6.5.4]
ffs (CU254_37160): signal recognition particle sRNA small type [K01983]
CU254_07765: signal recognition particle-docking protein FtsY [K03110]
CU254_10040: arsenic-transporting ATPase [K01551; EC 7.3.2.7, 7.3.-.-]
CU254_18305: twin-arginine translocase TatA/TatE family subunit [K03116]
CU254_07815: twin-arginine translocase subunit TatB [K03117]
tatB (CU254_03780): twin-arginine translocase subunit TatB [K03117]
tatC (CU254_18310): twin-arginine translocase subunit TatC [K03118]
lepB (CU254_17765): signal peptidase I [K03100; EC 3.4.21.89]
lepB (CU254_07995): signal peptidase I [K03100; EC 3.4.21.89]
lepB (CU254_11845): signal peptidase I [K03100; EC 3.4.21.89]
CU254_24450: signal peptidase II [K03101; EC 3.4.23.36]
